Protein modification in Homo sapiens
Subsystem of Generic genome-scale metabolic model of Homo sapiens (saracardoso/Metabolic_Models), a genome-scale metabolic model of Homo sapiens. It holds 10 reactions and 207 genes.

1. HMR_7624, EC 3.2.2.19
   [protein]-omega-N-(ADP-D-ribosyl)-L-arginine + H2O -> [protein]-L-arginine + ADP-ribose  (cytosol)
   Genes: ADPRH

2. HMR_7622, EC 3.5.3.15
   [protein]-L-arginine + H2O -> [protein]-L-citrulline + NH4+  (cytosol)
   Genes: PADI2 or PADI3 or PADI1 or PADI4 or PADI6

3. HMR_9735
   [protein]-L-citrulline + H2O -> [protein] + citrulline  (cytosol)

4. HMR_7282
   [protein] + asparagine -> [protein]-L-asparagine + H2O  (cytosol)

5. HMR_7616
   [protein] + tyrosine -> [protein]-L-tyrosine + H2O  (cytosol)

6. HMR_7617, EC 2.7.10.1, 2.7.10.2, 2.7.12.1, 2.7.12.2
   [protein]-L-tyrosine + ATP -> [protein]-tyrosine-phosphate + ADP + H+  (cytosol)
   Genes: (ERBB2 and EGFR) or (MAP2K2 and MAP2K1) or (PTK2B and EPHA1 and LCK) or (FLT4 and KDR) or FGR or MATK or DYRK4 or BTK or FYN or CLK1 or INSRR or MUSK or MAP2K3 or EPHA3 or ROS1 or STYK1 or TNK2 or LTK or ERBB3 or MAP2K4 or TIE1 or FGFR2 or FGFR3 or TESK2 or EPHA8 or TXK or MAP2K7 or FGFR1 or EPHA6 or TYRO3 or JAK2 or ABL1 or PTK6 or HCK or BMX or FLT1 or CSK or DYRK1B or TYK2 or JAK3 or MET or EPHB6 or TESK1 or MAP2K6 or FRK or PTK7 or TTK or CLK4 or ITK or PDGFRB or ZAP70 or EPHA4 or TEK or FLT3 or SRMS or DYRK2 or EPHB2 or PDGFRA or EPHA7 or TEC or BLK or MAP2K5 or IGF1R or NTRK3 or LMTK3 or EPHA2 or ABL2 or DYRK3 or EPHA5 or NTRK2 or FER or MERTK or EPHB1 or KIT or DYRK1A or FGFR4 or JAK1 or DDR2 or RYK or MST1R or LMTK2 or SYK or RET or AXL or SPRYD3 or PBK or ROR2 or PTK2 or ALK or INSR or PEAK1 or TNK1 or YES1 or CLK2 or ERBB4 or CLK3 or FES or CSF1R or EPHB3 or EPHA10 or ROR1 or EPHB4 or SRC or NTRK1 or DDR1 or INSL3 or LYN or PRAG1

7. HMR_7618, EC 3.1.3.48
   [protein]-tyrosine-phosphate + H2O -> [protein]-L-tyrosine + Pi  (cytosol)
   Genes: PTPRN or PTPRU or EYA2 or PTPN3 or PTPN21 or PTPN18 or PTPN23 or CDC14A or DUSP13B or PTPRH or PTPRC or CDC14B or DUSP12 or SSH1 or PTPN4 or MTMR3 or CDKN3 or CDC25B or EYA1 or PTPRS or PTPRZ1 or DUSP3 or PTPMT1 or PTPN5 or DUSP16 or PTPN6 or PTP4A1 or EYA4 or EPM2A or DUSP22 or DNAJC6 or DUSP1 or DUSP4 or PTPRB or PTPN12 or STYXL1 or DUSP9 or PTPRE or PTPRA or DUSP26 or PTPN22 or DUSP5 or DUSP6 or SSH2 or PTPRF or DUSP10 or ACP1 or PTPN7 or DUSP11 or PTPRG or PTPRJ or DUSP15 or PTPRO or PTPN14 or PTPRK or PTPRR or PTPRD or PTPRN2 or DUSP2 or PTPDC1 or EYA3 or CDC25C or DUSP23 or DUSP19 or PTPN13 or CDC25A or DUSP7 or DUSP18 or PTPN9 or FRMPD2 or SSH3 or PTPRM or PTPN2 or PTPN11 or PTP4A2 or PTP4A3 or DUSP8 or DUSP28 or DUSP29 or DUSP21 or PTPRT or PTPN1 or STYXL2 or CHMP4A or TPTE or DUSP14

8. HMR_7619, EC 2.8.2.20
   [protein]-L-tyrosine + PAPS <-> [protein]-tyrosine-O-sulfate + H+ + PAP  (cytosol)
   Genes: TPST2 or TPST1

9. HMR_7621
   [protein] + arginine -> [protein]-L-arginine + H2O  (cytosol)

10. HMR_7626, EC 3.2.2.19
   H2O + N(omega)-(ADP-D-ribosyl)-L-arginine -> ADP-ribose + arginine  (cytosol)
   Genes: ADPRH

Genes: ERBB2, EGFR, MAP2K2, MAP2K1, PTK2B, EPHA1, LCK, FLT4, KDR, FGR, MATK, DYRK4, BTK, FYN, CLK1, INSRR, MUSK, MAP2K3, EPHA3, ROS1, STYK1, TNK2, LTK, ERBB3, MAP2K4, TIE1, FGFR2, FGFR3, TESK2, EPHA8, TXK, MAP2K7, FGFR1, EPHA6, TYRO3, JAK2, ABL1, PTK6, HCK, BMX, FLT1, CSK, DYRK1B, TYK2, JAK3, MET, EPHB6, TESK1, MAP2K6, FRK, PTK7, TTK, CLK4, ITK, PDGFRB, ZAP70, EPHA4, TEK, FLT3, SRMS, DYRK2, EPHB2, PDGFRA, EPHA7, TEC, BLK, MAP2K5, IGF1R, NTRK3, LMTK3, EPHA2, ABL2, DYRK3, EPHA5, NTRK2, FER, MERTK, EPHB1, KIT, DYRK1A, FGFR4, JAK1, DDR2, RYK, MST1R, LMTK2, SYK, RET, AXL, SPRYD3, PBK, ROR2, PTK2, ALK, INSR, PEAK1, TNK1, YES1, CLK2, ERBB4, CLK3, FES, CSF1R, EPHB3, EPHA10, ROR1, EPHB4, SRC, NTRK1, DDR1, INSL3, LYN, PRAG1, PTPRN, PTPRU, EYA2, PTPN3, PTPN21, PTPN18, PTPN23, CDC14A, DUSP13B, PTPRH, PTPRC, CDC14B, DUSP12, SSH1, PTPN4, MTMR3, CDKN3, CDC25B, EYA1, PTPRS, PTPRZ1, DUSP3, PTPMT1, PTPN5, DUSP16, PTPN6, PTP4A1, EYA4, EPM2A, DUSP22, DNAJC6, DUSP1, DUSP4, PTPRB, PTPN12, STYXL1, DUSP9, PTPRE, PTPRA, DUSP26, PTPN22, DUSP5, DUSP6, SSH2, PTPRF, DUSP10, ACP1, PTPN7, DUSP11, PTPRG, PTPRJ, DUSP15, PTPRO, PTPN14, PTPRK, PTPRR, PTPRD, PTPRN2, DUSP2, PTPDC1, EYA3, CDC25C, DUSP23, DUSP19, PTPN13, CDC25A, DUSP7, DUSP18, PTPN9, FRMPD2, SSH3, PTPRM, PTPN2, PTPN11, PTP4A2, PTP4A3, DUSP8, DUSP28, DUSP29, DUSP21, PTPRT, PTPN1, STYXL2, CHMP4A, TPTE, DUSP14, TPST2, TPST1, PADI2, PADI3, PADI1, PADI4, PADI6, ADPRH